Reactions with no subsystem in Aquifex aeolicus VF5 (part 3 of 3)
Subsystem of Aquifex_aeolicus_VF5_SEED_model (yw595/SEED), a genome-scale metabolic model of Aquifex aeolicus VF5. It holds 406 reactions and 165 genes.

264. glucosyltransferase I (LPS core synthesis), EC 2.4.1.-
   UDP-glucose + inner core oligosaccharide lipid A <-> UDP + glucosyl-inner core oligosaccharide lipid A  (cytosol)
   Genes: INITIALGAPFILLING

265. galactosyltransferase I (LPS core synthesis), EC 2.4.1.-
   UDP-glucose + glucosyl-inner core oligosaccharide lipid A <-> UDP + galactosyl-glucosyl-inner core oligosaccharide lipid A  (cytosol)
   Genes: INITIALGAPFILLING

266. glucosyltransferase II (LPS core synthesis), EC 2.4.1.-
   UDP-glucose + galactosyl-glucosyl-inner core oligosaccharide lipid A <-> UDP + glucosyl-galactosyl-glucosyl-inner core oligosaccharide lipid A  (cytosol)
   Genes: INITIALGAPFILLING

267. glucosyltransferase III (LPS core synthesis), EC 2.4.1.-
   UDP-glucose + glucosyl-galactosyl-glucosyl-inner core oligosaccharide lipid A <-> UDP + glucosyl-glucosyl-galactosyl-glucosyl-inner core oligosaccharide lipid A  (cytosol)
   Genes: INITIALGAPFILLING

268. heptosyltransferase IV (LPS core synthesis), EC 2.4.1.56
   ADP-L-glycero-D-manno-heptose + glucosyl-glucosyl-galactosyl-glucosyl-inner core oligosaccharide lipid A <-> ADP + core oligosaccharide lipid A  (cytosol)
   Genes: INITIALGAPFILLING

269. molybdate transport via ABC system, EC 3.6.3.29, 3.A.1.8.-
   H2O [cytosol] + ATP [cytosol] + Molybdate [extracellular] -> ADP [cytosol] + Phosphate [cytosol] + H+ [cytosol] + Molybdate [cytosol]
   Genes: peg.1120 and peg.72

270. 10-methyl-3-hydroxy-undecanoyl-ACP hydro-lyase, EC 4.2.1.0
   10-methyl-3-hydroxy-undecanoyl-ACP <-> H2O + 10-methyl-trans-undec-2-enoyl-ACP  (cytosol)
   Genes: peg.43

271. 10-methyl-trans-undec-2-enoyl-ACP:NAD+ oxidoreductase (A-specific), EC 1.3.1.0
   NADH + H+ + 10-methyl-trans-undec-2-enoyl-ACP -> NAD + 10-methyl-undecanoyl-ACP  (cytosol)
   Genes: peg.1085

272. 10-methyl-undecanoyl-ACP:malonyl-[acyl-carrier-protein] C-acyltransferase (decarboxylating), EC 2.3.1.0
   H+ + Malonyl-acyl-carrierprotein- + 10-methyl-undecanoyl-ACP -> CO2 + ACP + 12-methyl-3-oxo-tridecanoyl-ACP  (cytosol)
   Genes: peg.1193 and peg.763

273. Lead (Pb+2) ABC transporter
   H2O [cytosol] + ATP [cytosol] + Pb [cytosol] -> ADP [cytosol] + Phosphate [cytosol] + H+ [cytosol] + Pb [extracellular]
   Genes: peg.782

274. glycerol-3-phosphate acyltransferase (C16:1), EC 2.3.1.15
   Glycerol-3-phosphate + Hexadecenoyl-ACP -> ACP + 1-hexadec-9-enoyl-sn-glycerol 3-phosphate  (cytosol)
   Genes: peg.480 and peg.764

275. 1-hexadec-7-enoyl-sn-glycerol 3-phosphate O-acyltransferase (n-C16:1), EC 2.3.1.51
   Hexadecenoyl-ACP + 1-hexadec-9-enoyl-sn-glycerol 3-phosphate -> ACP + 1,2-dihexadec-9-enoyl-sn-glycerol 3-phosphate  (cytosol)
   Genes: (peg.1425) or (peg.697)

276. CDP-diacylglycerol synthetase (n-C16:1), EC 2.7.7.41
   CTP + 1,2-dihexadec-9-enoyl-sn-glycerol 3-phosphate <-> PPi + CDP-1,2-dihexadec-9-enoylglycerol  (cytosol)
   Genes: peg.871

277. Phosphatidylglycerol synthase (n-C16:1), EC 2.7.8.5
   Glycerol-3-phosphate + CDP-1,2-dihexadec-9-enoylglycerol <-> CMP + Phosphatidylglycerophosphate dihexadec-9-enoyl  (cytosol)
   Genes: (peg.1036) or (peg.1492) or (peg.668) or (peg.867)

278. phosphatidylglycerol phosphate phosphatase (n-C16:1), EC 3.1.3.27
   H2O + Phosphatidylglycerophosphate dihexadec-9-enoyl -> Phosphate + H+ + Phosphatidylglycerol dihexadec-9-enoyl  (cytosol)
   Genes: peg.230

279. Dipeptide transport via ABC system (ala-asp), EC 3.6.3.23, 3.A.1.5.-
   H2O [cytosol] + ATP [cytosol] + ala-L-asp-L [extracellular] -> ADP [cytosol] + Phosphate [cytosol] + H+ [cytosol] + ala-L-asp-L [cytosol]
   Genes: (peg.1009) or (peg.1058) or (peg.352)

280. carbamate hydro-lyase, EC 4.2.1.104
   H2O + Cyanate -> Carbamate  (cytosol)
   Genes: peg.162

281. carbamate hydro-lyase, EC 4.2.1.104
   2 H+ + Carbamate <-> CO2 + NH3  (cytosol)
   Genes: none (spontaneous)

282. isohexadecanoyl-lipoteichoic acid synthesis (n=24), linked, N-acetylglucosamine substituted, EC 2.7.8.-
   24 UDP-N-acetylglucosamine + Isohexadecanoyllipoteichoic acid (n=24), linked, unsubstituted <-> 24 UDP + Isohexadecanoyllipoteichoic acid (n=24), linked, N-acetyl-D-glucosamine  (cytosol)
   Genes: peg.379

283. ATP:nicotinamide-nucleotide adenylyltransferase, EC 2.7.7.18
   ATP + Nicotinamide ribonucleotide <-> NAD + PPi  (cytosol)
   Genes: peg.27

284. stearoyl-lipoteichoic acid synthesis (n=24), linked, N-acetylglucosamine substituted, EC 2.7.8.-
   24 UDP-N-acetylglucosamine + Stearoyllipoteichoic acid (n=24), linked, unsubstituted <-> 24 UDP + Stearoyllipoteichoic acid (n=24), linked, N-acetyl-D-glucosamine  (cytosol)
   Genes: peg.379

285. potassium transport out via proton antiport, EC 2.A.37.-.-
   H+ [extracellular] + K+ [cytosol] <-> H+ [cytosol] + K+ [extracellular]
   Genes: peg.1053 and peg.1054

286. (R)-Glycerate:NADP+ oxidoreductase, EC 1.1.1.60
   NADP + Glycerate <-> NADPH + H+ + Tartronate semialdehyde  (cytosol)
   Genes: peg.29

287. formate dehydrogenase (quinone-8: 2 protons), EC 1.2.2.1
   Formate [cytosol] + 3 H+ [cytosol] + Ubiquinone-8 [cytosol] -> CO2 [cytosol] + 2 H+ [extracellular] + Ubiquinol-8 [cytosol]
   Genes: peg.724 and peg.726

288. Dipeptide transport via ABC system (cgly), EC 3.6.3.23, 3.A.1.5.-
   H2O [cytosol] + ATP [cytosol] + Cys-Gly [extracellular] -> ADP [cytosol] + Phosphate [cytosol] + H+ [cytosol] + Cys-Gly [cytosol]
   Genes: (peg.1009) or (peg.1058) or (peg.352)

289. Gly-Phe ABC transporters, EC 3.A.1.5.-
   H2O [cytosol] + ATP [cytosol] + Gly-Phe [extracellular] -> ADP [cytosol] + Phosphate [cytosol] + Gly-Phe [cytosol]
   Genes: (peg.1009) or (peg.1058) or (peg.352)

290. 4-methyl-3-hydroxy-pentanoyl-ACP hydro-lyase, EC 4.2.1.0
   4-methyl-3-hydroxy-pentanoyl-ACP <-> H2O + 4-methyl-trans-pent-2-enoyl-ACP  (cytosol)
   Genes: peg.43

291. 4-methyl-trans-pent-2-enoyl-ACP:NAD+ oxidoreductase (A-specific), EC 1.3.1.0
   NADH + H+ + 4-methyl-trans-pent-2-enoyl-ACP -> NAD + 4-methyl-pentanoyl-ACP  (cytosol)
   Genes: peg.1085

292. 4-methyl-pentanoyl-ACP:malonyl-[acyl-carrier-protein] C-acyltransferase (decarboxylating), EC 2.3.1.0
   H+ + Malonyl-acyl-carrierprotein- + 4-methyl-pentanoyl-ACP -> CO2 + ACP + 6-methyl-3-oxo-heptanoyl-ACP  (cytosol)
   Genes: peg.1193 and peg.763

293. palmitoyl-lipoteichoic acid synthesis (n=24), linked, N-acetylglucosamine substituted, EC 2.7.8.-
   24 UDP-N-acetylglucosamine + Palmitoyllipoteichoic acid (n=24), linked, unsubstituted <-> 24 UDP + Palmitoyllipoteichoic acid (n=24), linked, N-acetyl-D-glucosamine  (cytosol)
   Genes: peg.379

294. myristoyl-lipoteichoic acid synthesis (n=24), linked, N-acetylglucosamine substituted, EC 2.7.8.-
   24 UDP-N-acetylglucosamine + Myristoyllipoteichoic acid (n=24), linked, unsubstituted <-> 24 UDP + Myristoyllipoteichoic acid (n=24), linked, N-acetyl-D-glucosamine  (cytosol)
   Genes: peg.379

295. 14-methyl-3-hydroxy-pentadecanoyl-ACP hydro-lyase, EC 4.2.1.0
   14-methyl-3-hydroxy-pentadecanoyl-ACP <-> H2O + 14-methyl-trans-pentadec-2-enoyl-ACP  (cytosol)
   Genes: peg.43

296. 14-methyl-trans-pentadec-2-enoyl-ACP:NAD+ oxidoreductase (A-specific), EC 1.3.1.0
   NADH + H+ + 14-methyl-trans-pentadec-2-enoyl-ACP -> NAD + 14-methyl-pentadecanoyl-ACP  (cytosol)
   Genes: peg.1085

297. hydrogen peroxide reductase (thioredoxin), EC 1.11.1.-
   H2O2 + trdrd -> 2 H2O + trdox  (cytosol)
   Genes: peg.1257 and peg.1330

298. (S)-Dihydroorotate:oxygen oxidoreductase, EC 1.3.3.1
   O2 + S-Dihydroorotate -> H2O2 + Orotate  (cytosol)
   Genes: peg.36 and peg.908

299. glycerol-3-phosphate acyltransferase (C18:1), EC 2.3.1.15
   Glycerol-3-phosphate + Octadecenoyl-ACP -> ACP + 1-octadec-11-enoyl-sn-glycerol 3-phosphate  (cytosol)
   Genes: peg.480 and peg.764

300. 1-octadec-7-enoyl-sn-glycerol 3-phosphate O-acyltransferase (n-C18:1), EC 2.3.1.51
   Octadecenoyl-ACP + 1-octadec-11-enoyl-sn-glycerol 3-phosphate -> ACP + 1,2-dioctadec-11-enoyl-sn-glycerol 3-phosphate  (cytosol)
   Genes: (peg.1425) or (peg.697)

301. CDP-diacylglycerol synthetase (n-C18:1), EC 2.7.7.41
   CTP + 1,2-dioctadec-11-enoyl-sn-glycerol 3-phosphate <-> PPi + CDP-1,2-dioctadec-11-enoylglycerol  (cytosol)
   Genes: peg.871

302. Phosphatidylglycerol synthase (n-C18:1), EC 2.7.8.5
   Glycerol-3-phosphate + CDP-1,2-dioctadec-11-enoylglycerol <-> CMP + Phosphatidylglycerophosphate dioctadec-11-enoyl  (cytosol)
   Genes: (peg.1036) or (peg.1492) or (peg.668) or (peg.867)

303. phosphatidylglycerol phosphate phosphatase (n-C18:1), EC 3.1.3.27
   H2O + Phosphatidylglycerophosphate dioctadec-11-enoyl -> Phosphate + H+ + Phosphatidylglycerol dioctadec-11-enoyl  (cytosol)
   Genes: peg.230

304. anteisoheptadecanoyl-lipoteichoic acid synthesis (n=24), linked, N-acetylglucosamine substituted, EC 2.7.8.-
   24 UDP-N-acetylglucosamine + Anteisoheptadecanoyllipoteichoic acid (n=24), linked, unsubstituted <-> 24 UDP + Anteisoheptadecanoyllipoteichoic acid (n=24), linked, N-acetyl-D-glucosamine  (cytosol)
   Genes: peg.379

305. trans,trans-Farnesyl-diphosphate:isopentenyl-diphosphate, EC 2.5.1.29
   Isopentenyldiphosphate + Farnesyldiphosphate -> PPi + Geranylgeranyl diphosphate  (cytosol)
   Genes: (peg.528) or (peg.621)

306. GGTT, EC 2.5.1.81
   Isopentenyldiphosphate + Geranylgeranyl diphosphate -> PPi + pendp  (cytosol)
   Genes: (peg.528) or (peg.621)

307. PPTT, EC 2.5.1.33
   Isopentenyldiphosphate + pendp -> PPi + all-trans-Hexaprenyl diphosphate  (cytosol)
   Genes: (peg.528) or (peg.621)

308. trans-hexaprenyltranstransferase, EC 2.5.1.30
   Isopentenyldiphosphate + all-trans-Hexaprenyl diphosphate -> PPi + all-trans-Heptaprenyl diphosphate  (cytosol)
   Genes: (peg.528) or (peg.621)

309. rxn12008, EC 2.5.1.-
   Isopentenyldiphosphate + all-trans-Heptaprenyl diphosphate -> PPi + Farnesylfarnesylgeraniol  (cytosol)
   Genes: (peg.528) or (peg.621)

310. Dipeptide transport via ABC system (ala-thr), EC 3.A.1.5.-
   H2O [cytosol] + ATP [cytosol] + ala-L-Thr-L [extracellular] -> ADP [cytosol] + Phosphate [cytosol] + H+ [cytosol] + ala-L-Thr-L [cytosol]
   Genes: (peg.1009) or (peg.1058) or (peg.352)

311. XMP:pyrophosphate phosphoribosyltransferase, EC 2.4.2.8
   PRPP + XAN -> PPi + XMP  (cytosol)
   Genes: peg.396

312. adenylate kinase (Inorganic triphosphate), EC 2.7.4.3
   AMP + H+ + Triphosphate <-> ADP + PPi  (cytosol)
   Genes: peg.65

313. Potassium uptake, EC 1.A.1.-.-
   K+ [extracellular] <-> K+ [cytosol]
   Genes: (peg.570) or (peg.706)

314. 5'-nucleotidase (dUMP), EC 3.1.3.5
   H2O + dUMP -> Phosphate + H+ + Deoxyuridine  (cytosol)
   Genes: peg.580

315. Dipeptide transport via ABC system (ala-glu), EC 3.A.1.5.-
   H2O [cytosol] + ATP [cytosol] + ala-L-glu-L [extracellular] -> ADP [cytosol] + Phosphate [cytosol] + H+ [cytosol] + ala-L-glu-L [cytosol]
   Genes: (peg.1009) or (peg.1058) or (peg.352)

316. Dipeptide transport via ABC system (gly-gln), EC 3.6.3.23, 3.A.1.5.-
   H2O [cytosol] + ATP [cytosol] + Gly-Gln [extracellular] -> ADP [cytosol] + Phosphate [cytosol] + H+ [cytosol] + Gly-Gln [cytosol]
   Genes: (peg.1009) or (peg.1058) or (peg.352)

317. Dipeptide transport via ABC system (gly-pro-L), EC 3.A.1.5.-
   H2O [cytosol] + ATP [cytosol] + gly-pro-L [extracellular] -> ADP [cytosol] + Phosphate [cytosol] + H+ [cytosol] + gly-pro-L [cytosol]
   Genes: (peg.1009) or (peg.1058) or (peg.352)

318. aminopeptidase
   H2O + gly-pro-L -> Glycine + H+ + L-Proline  (cytosol)
   Genes: (peg.1452) or (peg.64)

319. ITP:cytidine 5'-phosphotransferase, EC 2.7.1.48
   ITP + Cytidine <-> CMP + IDP  (cytosol)
   Genes: peg.1491

320. hydrogenase (ubiquinone-8: 2 protons), EC 1.18.99.1
   2 H+ [cytosol] + H2 [cytosol] + Ubiquinone-8 [cytosol] -> 2 H+ [extracellular] + Ubiquinol-8 [cytosol]
   Genes: (peg.469 and peg.470 and peg.471 and peg.949) or (peg.563)

321. glycerol-3-phosphate acyltransferase (C16:0), EC 2.3.1.15
   Glycerol-3-phosphate + Palmitoyl-ACP -> ACP + 1-hexadecanoyl-sn-glycerol 3-phosphate  (cytosol)
   Genes: peg.480 and peg.764

322. cadminum transport out via antiport
   H+ [extracellular] + K+ [extracellular] + Cd2+ [cytosol] <-> H+ [cytosol] + K+ [cytosol] + Cd2+ [extracellular]
   Genes: peg.746

323. isotetradecanoyl-lipoteichoic acid synthesis (n=24), linked, N-acetylglucosamine substituted, EC 2.7.8.-
   24 UDP-N-acetylglucosamine + Isotetradecanoyllipoteichoic acid (n=24), linked, unsubstituted <-> 24 UDP + Isotetradecanoyllipoteichoic acid (n=24), linked, N-acetyl-D-glucosamine  (cytosol)
   Genes: peg.379

324. Dipeptide transport via ABC system (gly-asn), EC 3.A.1.5.-
   H2O [cytosol] + ATP [cytosol] + gly-asn-L [extracellular] -> ADP [cytosol] + Phosphate [cytosol] + H+ [cytosol] + gly-asn-L [cytosol]
   Genes: (peg.1009) or (peg.1058) or (peg.352)

325. Pyrophosphate phosphohydrolase, EC 3.6.1.1
   H2O + PPi -> 2 Phosphate + 2 H+  (cytosol)
   Genes: peg.1081

326. isopentadecanoyl-lipoteichoic acid synthesis (n=24), linked, N-acetylglucosamine substituted, EC 2.7.8.-
   24 UDP-N-acetylglucosamine + Isopentadecanoyllipoteichoic acid (n=24), linked, unsubstituted <-> 24 UDP + Isopentadecanoyllipoteichoic acid (n=24), linked, N-acetyl-D-glucosamine  (cytosol)
   Genes: peg.379

327. cadmium transport out via ABC system, EC 3.6.3.3, 3.6.3.46, 3.A.3.-.-
   H2O [cytosol] + ATP [cytosol] + Cd2+ [cytosol] -> ADP [cytosol] + Phosphate [cytosol] + H+ [cytosol] + Cd2+ [extracellular]
   Genes: peg.782

328. Phosphoenolpyruvate:UDP-N-acetyl-D-glucosamine, EC 2.5.1.7
   UDP-N-acetylglucosamine + Phosphoenolpyruvate <-> Phosphate + H+ + UDP-N-acetylglucosamine enolpyruvate  (cytosol)
   Genes: peg.894

329. UDP-N-acetylmuramate:NADP+ oxidoreductase, EC 1.1.1.158, 1.3.1.98
   NADPH + H+ + UDP-N-acetylglucosamine enolpyruvate -> NADP + UDP-MurNAc  (cytosol)
   Genes: (peg.374) or (peg.380)

330. (R,R)-Tartrate hydro-lyase, EC 4.2.1.81
   Tartrate -> H2O + Oxaloacetate  (cytosol)
   Genes: (peg.1171) or (peg.1235)

331. Dipeptide transport via ABC system (ala-gln), EC 3.6.3.23, 3.A.1.5.-
   H2O [cytosol] + ATP [cytosol] + Ala-Gln [extracellular] -> ADP [cytosol] + Phosphate [cytosol] + H+ [cytosol] + Ala-Gln [cytosol]
   Genes: (peg.1009) or (peg.1058) or (peg.352)

332. D-AlanineD-Alanine ligase (ADP-forming), EC 6.3.2.4
   ATP + 2 D-Alanine -> ADP + Phosphate + H+ + Ala-Ala  (cytosol)
   Genes: peg.381

333. UDP-N-acetylmuramoyl-L-alanyl-D-glutamyl-meso-2,6-, EC 6.3.2.15
   ATP + Ala-Ala + UDP-N-acetylmuramoyl-L-alanyl-D-gamma-glutamyl-meso-2-6-diaminopimelate -> ADP + Phosphate + H+ + UDP-N-acetylmuramoyl-L-alanyl-D-glutamyl-6-carboxy-L-lysyl-D-alanyl- D-alanine  (cytosol)
   Genes: peg.578

334. dihydoorotic acid dehydrogenase (quinone8), EC 1.3.3.1, 1.3.5.2
   S-Dihydroorotate + Ubiquinone-8 -> Orotate + Ubiquinol-8  (cytosol)
   Genes: peg.36 and peg.908

335. ATP phosphohydrolase (protein-secreting), EC 3.6.1.3
   H2O + ATP -> ADP + Phosphate + H+  (cytosol)
   Genes: none (spontaneous)

336. 2-Oxo-4-methyl-3-carboxypentanoate decarboxylation
   H+ + 2-isopropyl-3-oxosuccinate -> CO2 + 4MOP  (cytosol)
   Genes: none (spontaneous)

337. 4-Methyl-2-oxopentanoate:NAD+ oxidoreductase, EC 1.2.1.25
   NAD + CoA + 4MOP <-> NADH + CO2 + Isovaleryl-CoA  (cytosol)
   Genes: GAPFILLING

338. rxn04132
   H2O + 5-Hydroxyisourate -> CO2 + (R)-Allantoin  (cytosol)
   Genes: none (spontaneous)

339. rxn04133
   H2O + 5-Hydroxyisourate -> CO2 + Allantoin  (cytosol)
   Genes: none (spontaneous)

340. H2Ot5
   H2O [cytosol] -> H2O [extracellular]
   Genes: none (spontaneous)

341. CO2 transport via diffusion
   CO2 [extracellular] <-> CO2 [cytosol]
   Genes: none (spontaneous)

342. O2 transport via diffusion
   O2 [extracellular] <-> O2 [cytosol]
   Genes: none (spontaneous)

343. L-glutamate 5-semialdehyde dehydratase (spontaneous)
   L-Glutamate5-semialdehyde -> H2O + H+ + 1-Pyrroline-5-carboxylate  (cytosol)
   Genes: none (spontaneous)

344. rxn05116
   H+ + 2-Amino-3-oxo-4-phosphonooxybutyrate -> CO2 + 3-Amino-2-oxopropyl phosphate  (cytosol)
   Genes: none (spontaneous)

345. rxn03012, EC 3.5.99.-
   L-2-Amino-6-oxopimelate -> H2O + H+ + tetrahydrodipicolinate  (cytosol)
   Genes: none (spontaneous)

346. L-2-amino-3-oxobutanoate decarboxylation (spontaneous)
   H+ + L-2-Amino-acetoacetate -> CO2 + Aminoacetone  (cytosol)
   Genes: none (spontaneous)

347. rxn04457
   H+ + 5-Hydroxy-2-oxo-4-ureido-2,5-dihydro-1H-imidazole-5-carboxylate -> CO2 + (R)-Allantoin  (cytosol)
   Genes: none (spontaneous)

348. rxn04456, EC 4.1.1.-
   H+ + 5-Hydroxy-2-oxo-4-ureido-2,5-dihydro-1H-imidazole-5-carboxylate -> CO2 + Allantoin  (cytosol)
   Genes: none (spontaneous)

349. 2-Aminoadipate 6-semialdehyde, EC 1.4.1.18
   2-Aminoadipate 6-semialdehyde -> H2O + H+ + delta1-Piperideine-6-L-carboxylate  (cytosol)
   Genes: none (spontaneous)

350. 6-Amino-2-oxohexanoate cyclation
   2-Oxo-6-aminocaproate -> H2O + H+ + delta1-Piperideine-2-carboxylate  (cytosol)
   Genes: none (spontaneous)

351. Urea transport via facilitate diffusion
   Urea [extracellular] <-> Urea [cytosol]
   Genes: none (spontaneous)

352. sulfate transport in via proton symport, EC 2.A.53.-.-
   Sulfate [extracellular] + H+ [extracellular] <-> Sulfate [cytosol] + H+ [cytosol]
   Genes: UNIVERSAL

353. magnesium transport via ABC system, EC 3.6.3.2, 7.2.2.m
   H2O [cytosol] + ATP [cytosol] + Mg_Mg [extracellular] -> ADP [cytosol] + Phosphate [cytosol] + H+ [cytosol] + Mg_Mg [cytosol]
   Genes: UNIVERSAL

354. Fe3+-ABC transport, EC 3.6.3.30, 7.2.2.e
   H2O [cytosol] + ATP [cytosol] + fe3 [extracellular] -> ADP [cytosol] + Phosphate [cytosol] + H+ [cytosol] + fe3 [cytosol]
   Genes: UNIVERSAL

355. UDP-2,3-bis(3-hydroxytetradecanoyl)glucosamine diphosphatase, EC 3.6.1.-
   H2O + UDP-2,3-bis(3-hydroxytetradecanoyl)glucosamine -> UMP + Lipid X  (cytosol)
   Genes: INITIALGAPFILLING

356. D-glycero-D-manno-heptose 1,7-bisphosphate phosphatase, EC 3.1.-.-
   H2O + D-Glycero-D-manno-heptose1-7-bisphosphate -> Phosphate + H+ + D-Glycero-D-manno-heptose1-phosphate  (cytosol)
   Genes: INITIALGAPFILLING

357. dTDP-6-deoxy-L-mannose:NADP+ 4-oxidoreductase, EC 1.1.1.133
   NADP + dTDP-rhamnose <-> NADPH + H+ + dTDP-4-oxo-L-rhamnose  (cytosol)
   Genes: INITIALGAPFILLING

358. dTDP-4-dehydro-6-deoxy-D-glucose 3,5-epimerase, EC 5.1.3.13
   dTDP-4-oxo-6-deoxy-D-glucose <-> dTDP-4-oxo-L-rhamnose  (cytosol)
   Genes: INITIALGAPFILLING

359. Endotoxin Synthesis (lauroyl transferase), EC 2.3.1.-
   kdo2-lipid iva + Dodecanoyl-ACP -> Lauroyl-KDO2-lipid IV(A) + ACP  (cytosol)
   Genes: INITIALGAPFILLING

360. Endotoxin Synthesis (myristoyl transferase), EC 2.3.1.-
   Lauroyl-KDO2-lipid IV(A) + Myristoyl-ACP -> kdo2-lipid a + ACP  (cytosol)
   Genes: INITIALGAPFILLING

361. heptosyltransferase I (LPS core synthesis), EC 2.4.1.-
   kdo2-lipid a + ADP-L-glycero-D-manno-heptose <-> ADP + heptosyl-kdo2-lipidA  (cytosol)
   Genes: INITIALGAPFILLING

362. heptosyltransferase II (LPS core synthesis), EC 2.4.1.-
   ADP-L-glycero-D-manno-heptose + heptosyl-kdo2-lipidA <-> ADP + heptosyl-heptosyl-kdo2-lipidA  (cytosol)
   Genes: peg.113

363. LPS heptose kinase I (LPS core synthesis), EC 2.7.-.-
   ATP + heptosyl-heptosyl-kdo2-lipidA <-> ADP + phospho-heptosyl-heptosyl-kdo2-lipidA  (cytosol)
   Genes: INITIALGAPFILLING

364. heptosyltransferase III (LPS core synthesis), EC 2.4.1.-
   ADP-L-glycero-D-manno-heptose + phospho-heptosyl-heptosyl-kdo2-lipidA <-> ADP + heptosyl-phospho-heptosyl-heptosyl-kdo2-lipidA  (cytosol)
   Genes: INITIALGAPFILLING

365. LPS heptose kinase II (LPS core synthesis)
   ATP + heptosyl-phospho-heptosyl-heptosyl-kdo2-lipidA <-> ADP + phospho-heptosyl-phospho-heptosyl-heptosyl-kdo2-lipidA  (cytosol)
   Genes: INITIALGAPFILLING

366. 3-deoxy-D-manno-octulosonic acid transferase III (LPS core biosynthesis)
   CMP-KDO + phospho-heptosyl-phospho-heptosyl-heptosyl-kdo2-lipidA <-> CMP + kdo-phospho-heptosyl-phospho-heptosyl-heptosyl-kdo2-lipidA  (cytosol)
   Genes: INITIALGAPFILLING

367. chorismate pyruvate-lyase (4-hydroxybenzoate-forming), EC 4.1.3.40
   Chorismate -> Pyruvate + 4-Hydroxybenzoate  (cytosol)
   Genes: GAPFILLING

368. D-Arabinose-5-phosphate ketol-isomerase, EC 5.3.1.13
   D-Arabinose5-phosphate <-> D-Ribulose5-phosphate  (cytosol)
   Genes: GAPFILLING

369. 5,10-Methylenetetrahydrofolate:dUMP C-methyltransferase, EC 2.1.1.45
   5-10-Methylenetetrahydrofolate + dUMP -> dTMP + Dihydrofolate  (cytosol)
   Genes: GAPFILLING

370. (S)-3-methyl-2-oxopentanoate:NAD+ 2-oxidoreductase, EC 1.2.1.25
   NAD + CoA + 3MOP <-> NADH + CO2 + 2-Methylbutyryl-CoA  (cytosol)
   Genes: GAPFILLING

371. Coproporphyrinogen:oxygen oxidoreductase(decarboxylating), EC 1.3.3.3
   O2 + 2 H+ + CoproporphyrinogenIII <-> 2 H2O + 2 CO2 + ProtoporphyrinogenIX  (cytosol)
   Genes: peg.998

372. 2-Amino-4-hydroxy-6-(erythro-1,2,3-trihydroxypropyl), EC 3.1.3.1
   3 H2O + 7,8-Dihydroneopterin 3'-triphosphate -> 3 Phosphate + 3 H+ + Dihydroneopterin  (cytosol)
   Genes: GAPFILLING

373. 2-Amino-4-hydroxy-6-(D-erythro-1,2,3-trihydroxypropyl)-7,8-, EC 4.1.2.25
   Dihydroneopterin <-> Glycolaldehyde + 6-hydroxymethyl dihydropterin  (cytosol)
   Genes: GAPFILLING

374. glycolaldehyde:NAD+ oxidoreductase, EC 1.2.1.21
   H2O + NAD + Glycolaldehyde <-> NADH + 2 H+ + Glycolate  (cytosol)
   Genes: GAPFILLING

375. (S)-2-Hydroxy-acid:oxygen 2-oxidoreductase, EC 1.1.3.15
   O2 + Glycolate -> H2O2 + Glyoxalate  (cytosol)
   Genes: peg.1226

376. rxn03394, EC 1.14.13.-
   NADPH + O2 + H+ + 2-Octaprenylphenol -> H2O + NADP + 2-Octaprenyl-6-hydroxyphenol  (cytosol)
   Genes: GAPFILLING

377. 2-Octaprenyl-3-methyl-6-methoxy-1,4-benzoquinone ,NADPH2:oxygen, EC 1.14.13.-
   NADPH + O2 + 2-Octaprenyl-3-methyl-6-methoxy-1,4-benzoquinone -> H2O + NADP + 2-Octaprenyl-3-methyl-5-hydroxy-6-methoxy-1,4-benzoquinone  (cytosol)
   Genes: GAPFILLING

378. pyrimidine phosphatase, EC 3.1.3.-
   H2O + 5-Amino-6--5-phosphoribitylaminouracil -> Phosphate + H+ + 4--1-D-Ribitylamino-5-aminouracil  (cytosol)
   Genes: GAPFILLING

379. Manganese-ABC transport, EC 3.6.3.35, 3.A.1.15.-, 7.2.2.c
   H2O [cytosol] + ATP [cytosol] + Mn2+ [extracellular] -> ADP [cytosol] + Phosphate [cytosol] + Mn2+ [cytosol] + H+ [cytosol]
   Genes: GAPFILLING

380. Cobalt-ABC transport
   H2O [cytosol] + ATP [cytosol] + Co2+ [extracellular] -> ADP [cytosol] + Phosphate [cytosol] + H+ [cytosol] + Co2+ [cytosol]
   Genes: GAPFILLING

381. Spermidine-ABC transport, EC 3.6.3.31
   H2O [cytosol] + ATP [cytosol] + Spermidine [extracellular] -> ADP [cytosol] + Phosphate [cytosol] + H+ [cytosol] + Spermidine [cytosol]
   Genes: GAPFILLING

382. Thiamin-ABC transport, EC 7.6.2.p
   H2O [cytosol] + ATP [cytosol] + Thiamin [extracellular] -> ADP [cytosol] + Phosphate [cytosol] + H+ [cytosol] + Thiamin [cytosol]
   Genes: GAPFILLING

383. ATP:thiamin pyrophosphotransferase, EC 2.7.6.2
   ATP + Thiamin <-> AMP + TPP  (cytosol)
   Genes: GAPFILLING

384. (3R)-3-Hydroxypalmitoyl-[acyl-carrier-protein]:NADP+ oxidoreductase, EC 1.1.1.100
   NADP + R-3-hydroxypalmitoyl-acyl-carrierprotein- <-> NADPH + H+ + 3-oxohexadecanoyl-acp  (cytosol)
   Genes: GAPFILLING

385. (3R)-3-Hydroxyhexanoyl-[acyl-carrier-protein]:NADP+ oxidoreductase, EC 1.1.1.100
   NADP + D-3-Hydroxyhexanoyl-[acp] <-> NADPH + H+ + 3-Oxohexanoyl-[acp]  (cytosol)
   Genes: GAPFILLING

386. (3R)-3-Hydroxydecanoyl-[acyl-carrier-protein]:NADP+ oxidoreductase, EC 1.1.1.100
   NADP + (R)-3-Hydroxydecanoyl-[acyl-carrier protein] <-> NADPH + H+ + 3-oxodecanoyl-acp  (cytosol)
   Genes: GAPFILLING

387. (3R)-3-Hydroxybutanoyl-[acyl-carrier protein]:NADP+ oxidoreductase, EC 1.1.1.100
   NADP + (R)-3-Hydroxybutanoyl-[acyl-carrier protein] <-> NADPH + H+ + Acetoacetyl-ACP  (cytosol)
   Genes: GAPFILLING

388. (3R)-3-Hydroxydodecanoyl-[acyl-carrier-protein]:NADP+ oxidoreductase, EC 1.1.1.100
   NADP + D-3-Hydroxydodecanoyl-[acp] <-> NADPH + H+ + 3-oxododecanoyl-acp  (cytosol)
   Genes: GAPFILLING

389. (3R)-3-Hydroxyoctanoyl-[acyl-carrier-protein]:NADP+ oxidoreductase, EC 1.1.1.100
   NADP + (R)-3-Hydroxyoctanoyl-[acyl-carrier protein] <-> NADPH + H+ + 3-oxooctanoyl-acp  (cytosol)
   Genes: GAPFILLING

390. (3R)-3-Hydroxytetradecanoyl-[acyl-carrier-protein]:NADP+, EC 1.1.1.100
   NADP + HMA <-> NADPH + H+ + 3-oxotetradecanoyl-acp  (cytosol)
   Genes: GAPFILLING

391. calcium transport via ABC system, EC 3.6.3.-
   H2O [cytosol] + ATP [cytosol] + Ca2+ [extracellular] -> ADP [cytosol] + Phosphate [cytosol] + Ca2+ [cytosol] + H+ [cytosol]
   Genes: GAPFILLING

392. Amylomaltase (maltotriose), EC 2.4.1.25, 2.4.1.8, 3.2.1.20
   Maltose + Amylotriose <-> D-Glucose + Maltotetraose  (cytosol)
   Genes: peg.512

393. Amylomaltase (maltotetraose), EC 2.4.1.25, 2.4.1.8, 3.2.1.20
   Maltose + Maltotetraose <-> D-Glucose + Maltopentaose  (cytosol)
   Genes: peg.512

394. Amylomaltase (maltopentaose), EC 2.4.1.25, 2.4.1.8, 3.2.1.20
   Maltose + Maltopentaose <-> D-Glucose + Maltohexaose  (cytosol)
   Genes: peg.512

395. Amylomaltase (maltohexaose), EC 2.4.1.25
   Maltose + Maltohexaose <-> D-Glucose + Maltoheptaose  (cytosol)
   Genes: peg.512

396. O3-Acetyl-L-serine acetate-lyase (adding hydrogen sulfide), EC 2.5.1.65
   H2S + O-Acetyl-L-serine -> Acetate + H+ + L-Cysteine  (cytosol)
   Genes: peg.1087

397. ATP:selenide, water phosphotransferase, EC 2.7.9.3
   H2O + ATP + Selenide <-> Phosphate + AMP + 2 H+ + Selenophosphate  (cytosol)
   Genes: peg.1561

398. cpd00155 phosphorylase
   Phosphate + H+ + Glycogen <-> Glucose-1-phosphate + glycogen(n-1)  (cytosol)
   Genes: peg.507

399. alpha-D-Glucose 1-phosphate 1,6-phosphomutase, EC 5.4.2.5
   Glucose-1-phosphate <-> D-glucose-6-phosphate  (cytosol)
   Genes: GAPFILLING

400. dTTP:alpha-D-glucose-1-phosphate thymidylyltransferase, EC 2.7.7.33
   Glucose-1-phosphate + TTP <-> PPi + dTDPglucose  (cytosol)
   Genes: GAPFILLING

401. dTDPglucose 4,6-hydro-lyase, EC 4.2.1.46
   dTDPglucose -> H2O + dTDP-4-oxo-6-deoxy-D-glucose  (cytosol)
   Genes: INITIALGAPFILLING

402. glycogen synthase (ADPGlc), EC 2.4.1.21
   ADPglucose + glycogen(n-1) <-> ADP + Glycogen  (cytosol)
   Genes: peg.510

403. ZN2t4
   Zn2+ [cytosol] + H+ [extracellular] + K+ [extracellular] <-> Zn2+ [extracellular] + H+ [cytosol] + K+ [cytosol]
   Genes: peg.746

404. Zinc-ABC transport, EC 3.A.1.15.-, 7.2.2.s
   H2O [cytosol] + ATP [cytosol] + Zn2+ [extracellular] -> ADP [cytosol] + Phosphate [cytosol] + Zn2+ [cytosol] + H+ [cytosol]
   Genes: (peg.1500 and peg.1501) or (peg.447)

405. Copper transport via ABC system
   H2O [cytosol] + ATP [cytosol] + Cu2+ [extracellular] -> ADP [cytosol] + Phosphate [cytosol] + Cu2+ [cytosol] + H+ [cytosol]
   Genes: peg.782

406. Copper export via ATPase, EC 3.6.3.-, 3.6.3.4, 3.A.3.-.-
   H2O [cytosol] + ATP [cytosol] + Cu2+ [cytosol] -> ADP [cytosol] + Phosphate [cytosol] + Cu2+ [extracellular] + H+ [cytosol]
   Genes: peg.782